Pentose Phosphate Pathway in Bacteroides thetaiotaomicron VPI-5482
Subsystem of modelJoint_HS_ALL_c400 (opencobra/cobratoolbox), a genome-scale metabolic model of Bacteroides thetaiotaomicron VPI-5482. It holds 96 reactions and 116 genes.

1. 2-dehydro-3-deoxy-D-gluconate-6-phosphate
   BT2ddg6p <=> BTpyr + BTg3p  (cytosol)
   Genes: BT_0489

2. transaldolase
   BTg3p + BTs7p <=> BTe4p + BTf6p  (cytosol)
   Genes: BT_1658

3. Sedoheptulose 1,7-bisphosphate D-glyceraldehyde-3-phosphate-lyase
   BTs17bp <=> BTdhap + BTe4p  (cytosol)
   Genes: BT_1106 or BT_1659 or BT_1691

4. transketolase
   BTe4p + BTxu5p-D <=> BTg3p + BTf6p  (cytosol)
   Genes: BT_0347

5. transketolase
   BTr5p + BTxu5p-D <=> BTg3p + BTs7p  (cytosol)
   Genes: BT_0347

6. ATPSedoheptulose 7-phosphate 1-phosphotransferase
   BTatp + BTs7p => BTh + BTadp + BTs17bp  (cytosol)
   Genes: BT_1102 or BT_2062 or BT_3356

7. Deoxyribokinase
   BTh + BTadp + BT2dr5p <=> BTatp + BTdrib  (cytosol)
   Genes: BT_2799 or BT_3576 or (BT_2803 and BT_2804)

8. phosphoribosylpyrophosphate synthetase
   BTatp + BTr5p <=> BTh + BTamp + BTprpp  (cytosol)
   Genes: BT_0748

9. beta-D-Glucose-6-phosphateNADP+ 1-oxoreductase
   BTnadp + BTg6p-B <=> BTh + BTnadph + BT6pgl  (cytosol)
   Genes: BT_1221

10. glucose 6-phosphate dehydrogenase
   BTnadp + BTg6p <=> BTh + BTnadph + BT6pgl  (cytosol)
   Genes: BT_1221

11. 6-phosphogluconolactonase
   BTh2o + BT6pgl => BTh + BT6pgc  (cytosol)
   Genes: BT_1220

12. phosphogluconate dehydrogenase
   BTnadp + BT6pgc => BTnadph + BTco2 + BTru5p-D  (cytosol)
   Genes: BT_1222

13. ribulose 5-phosphate 3-epimerase
   BTru5p-D <=> BTxu5p-D  (cytosol)
   Genes: BT_3946

14. ribose-5-phosphate isomerase
   BTr5p <=> BTru5p-D  (cytosol)
   Genes: BT_0346 or BT_1986

15. ribokinase
   BTatp + BTrib-D => BTh + BTadp + BTr5p  (cytosol)
   Genes: BT_2799 or BT_3576 or (BT_2803 and BT_2804)

16. 2-Deoxy-D-ribose-5-phosphate acetaldehyde-lyase
   FP2dr5p <=> FPacald + FPg3p  (cytosol)
   Genes: FAEPRAA2165_00345

17. 2-dehydro-3-deoxy-D-gluconate-6-phosphate
   FP2ddg6p <=> FPpyr + FPg3p  (cytosol)
   Genes: FAEPRAA2165_01089

18. transketolase
   FPr5p + FPxu5p-D <=> FPg3p + FPs7p  (cytosol)
   Genes: FAEPRAA2165_00033 and FAEPRAA2165_00034

19. transketolase
   FPe4p + FPxu5p-D <=> FPg3p + FPf6p  (cytosol)
   Genes: FAEPRAA2165_00033 and FAEPRAA2165_00034

20. ATPSedoheptulose 7-phosphate 1-phosphotransferase
   FPatp + FPs7p => FPh + FPadp + FPs17bp  (cytosol)
   Genes: FAEPRAA2165_02357 and FAEPRAA2165_02358 or FAEPRAA2165_02475 and FAEPRAA2165_02477

21. Deoxyribokinase
   FPh + FPadp + FP2dr5p <=> FPatp + FPdrib  (cytosol)
   Genes: FAEPRAA2165_01944

22. deoxyuridine kinase (ATP:Deoxyuridine)
   FPatp + FPduri => FPh + FPadp + FPdump  (cytosol)
   Genes: FAEPRAA2165_02863

23. phosphoribosylpyrophosphate synthetase
   FPatp + FPr5p <=> FPh + FPamp + FPprpp  (cytosol)
   Genes: FAEPRAA2165_03470

24. ribokinase
   FPatp + FPrib-D => FPh + FPadp + FPr5p  (cytosol)
   Genes: FAEPRAA2165_01944

25. ribose-5-phosphate isomerase
   FPr5p <=> FPru5p-D  (cytosol)
   Genes: FAEPRAA2165_01115

26. ribulose 5-phosphate 3-epimerase
   FPru5p-D <=> FPxu5p-D  (cytosol)
   Genes: FAEPRAA2165_02636

27. Gluconate dehydratase
   FPglcn => FPh2o + FP2ddglcn  (cytosol)
   Genes: FAEPRAA2165_01782

28. fructose-bisphosphatase
   FPh2o + FPfdp => FPpi + FPf6p  (cytosol)
   Genes: FAEPRAA2165_03440

29. glucose 6-phosphate dehydrogenase
   ECg6p + ECnadp <=> EC6pgl + ECh + ECnadph  (cytosol)
   Genes: b1852

30. 6-phosphogluconolactonase
   EC6pgl + ECh2o => EC6pgc + ECh  (cytosol)
   Genes: (b0767) or (b3718)

31. 6-phosphogluconate dehydratase
   EC6pgc => EC2ddg6p + ECh2o  (cytosol)
   Genes: b1851

32. 2-dehydro-3-deoxy-phosphogluconate aldolase
   EC2ddg6p => ECg3p + ECpyr  (cytosol)
   Genes: b1850

33. transaldolase
   ECg3p + ECs7p <=> ECe4p + ECf6p  (cytosol)
   Genes: (b2464) or (b0008)

34. transketolase
   ECe4p + ECxu5p-D <=> ECf6p + ECg3p  (cytosol)
   Genes: (b2935) or (b2465)

35. transketolase
   ECr5p + ECxu5p-D <=> ECg3p + ECs7p  (cytosol)
   Genes: (b2935) or (b2465)

36. phosphogluconate dehydrogenase
   EC6pgc + ECnadp => ECco2 + ECnadph + ECru5p-D  (cytosol)
   Genes: b2029

37. ribulose 5-phosphate 3-epimerase
   ECru5p-D <=> ECxu5p-D  (cytosol)
   Genes: (b4301) or (b3386)

38. ribose-5-phosphate isomerase
   ECr5p <=> ECru5p-D  (cytosol)
   Genes: (b2914) or (b4090)

39. glucose 6-phosphate dehydrogenase
   KPnadp + KPg6p <=> KPh + KPnadph + KP6pgl  (cytosol)
   Genes: KPN_02367

40. 6-phosphogluconolactonase
   KPh2o + KP6pgl => KPh + KP6pgc  (cytosol)
   Genes: KPN_00781

41. 6-phosphogluconate dehydratase
   KP6pgc => KPh2o + KP2ddg6p  (cytosol)
   Genes: KPN_02366

42. 2-dehydro-3-deoxy-phosphogluconate aldolase
   KP2ddg6p => KPpyr + KPg3p  (cytosol)
   Genes: KPN_02365

43. transaldolase
   KPg3p + KPs7p <=> KPf6p + KPe4p  (cytosol)
   Genes: KPN_01126 or KPN_02798 or KPN_00008

44. transketolase
   KPe4p + KPxu5p-D <=> KPf6p + KPg3p  (cytosol)
   Genes: KPN_02799 or KPN_01127 or KPN_03357

45. transketolase
   KPr5p + KPxu5p-D <=> KPg3p + KPs7p  (cytosol)
   Genes: KPN_01127 or KPN_03357 or KPN_02799

46. phosphogluconate dehydrogenase
   KPnadp + KP6pgc => KPnadph + KPco2 + KPru5p-D  (cytosol)
   Genes: KPN_02499

47. ribulose 5-phosphate 3-epimerase
   KPru5p-D <=> KPxu5p-D  (cytosol)
   Genes: KPN_03757

48. ribose-5-phosphate isomerase
   KPr5p <=> KPru5p-D  (cytosol)
   Genes: KPN_01125 or KPN_03349

49. glucose 6 phosphate dehydrogenase
   SEnadp + SEg6p <=> SEh + SEnadph + SE6pgl  (cytosol)
   Genes: STM1886

50. 6 phosphogluconolactonase
   SEh2o + SE6pgl => SEh + SE6pgc  (cytosol)
   Genes: STM0785

51. 6 phosphogluconate dehydratase
   SE6pgc => SEh2o + SE2ddg6p  (cytosol)
   Genes: STM1885

52. 2 dehydro 3 deoxy phosphogluconate aldolase
   SE2ddg6p => SEpyr + SEg3p  (cytosol)
   Genes: STM1884

53. transaldolase
   SEg3p + SEs7p <=> SEe4p + SEf6p  (cytosol)
   Genes: STM2473 or STM0007

54. transketolase
   SEe4p + SExu5p-D <=> SEg3p + SEf6p  (cytosol)
   Genes: STM3076 or STM2474 or STM2341 or STM2340

55. transketolase
   SEr5p + SExu5p-D <=> SEg3p + SEs7p  (cytosol)
   Genes: STM3076 or STM2474 or STM2341 or STM2340

56. phosphogluconate dehydrogenase
   SEnadp + SE6pgc => SEnadph + SEco2 + SEru5p-D  (cytosol)
   Genes: STM2081

57. ribulose 5 phosphate 3 epimerase
   SEru5p-D <=> SExu5p-D  (cytosol)
   Genes: STM3483 or STM4080 or STM1617

58. ribose 5 phosphate isomerase
   SEr5p <=> SEru5p-D  (cytosol)
   Genes: STM3063 or STM1933

59. glucose 6-phosphate dehydrogenase
   ESg6p + ESnadp <=> ES6pgl + ESh + ESnadph  (cytosol)
   Genes: ECs5019

60. 6-phosphogluconolactonase
   ES6pgl + ESh2o => ES6pgc + ESh  (cytosol)
   Genes: ECs0795

61. 6-phosphogluconate dehydratase
   ES6pgc => ES2ddg6p + ESh2o  (cytosol)
   Genes: ECs5019

62. 2-dehydro-3-deoxy-phosphogluconate aldolase
   ES2ddg6p => ESg3p + ESpyr  (cytosol)
   Genes: ECs5019

63. transaldolase
   ESg3p + ESs7p <=> ESe4p + ESf6p  (cytosol)
   Genes: (ECs3326) or (ECs0008)

64. transketolase
   ESe4p + ESxu5p-D <=> ESf6p + ESg3p  (cytosol)
   Genes: (ECs3810) or (ECs3327)

65. transketolase
   ESr5p + ESxu5p-D <=> ESg3p + ESs7p  (cytosol)
   Genes: (ECs3810) or (ECs3327)

66. phosphogluconate dehydrogenase
   ES6pgc + ESnadp => ESco2 + ESnadph + ESru5p-D  (cytosol)
   Genes: ECs5114

67. ribulose 5-phosphate 3-epimerase
   ESru5p-D <=> ESxu5p-D  (cytosol)
   Genes: ECs4228

68. ribose-5-phosphate isomerase
   ESr5p <=> ESru5p-D  (cytosol)
   Genes: ECs3785

69. glucose 6-phosphate dehydrogenase
   EEg6p + EEnadp <=> EE6pgl + EEh + EEnadph  (cytosol)
   Genes: Z2904

70. 6-phosphogluconolactonase
   EE6pgl + EEh2o => EE6pgc + EEh  (cytosol)
   Genes: Z0938

71. 6-phosphogluconate dehydratase
   EE6pgc => EE2ddg6p + EEh2o  (cytosol)
   Genes: Z2903

72. 2-dehydro-3-deoxy-phosphogluconate aldolase
   EE2ddg6p => EEg3p + EEpyr  (cytosol)
   Genes: Z2902

73. transaldolase
   EEg3p + EEs7p <=> EEe4p + EEf6p  (cytosol)
   Genes: (Z3720) or (Z0008)

74. transketolase
   EEe4p + EExu5p-D <=> EEf6p + EEg3p  (cytosol)
   Genes: (Z4279) or (Z3721)

75. transketolase
   EEr5p + EExu5p-D <=> EEg3p + EEs7p  (cytosol)
   Genes: (Z4279) or (Z3721)

76. phosphogluconate dehydrogenase
   EE6pgc + EEnadp => EEco2 + EEnadph + EEru5p-D  (cytosol)
   Genes: Z3191

77. ribulose 5-phosphate 3-epimerase
   EEru5p-D <=> EExu5p-D  (cytosol)
   Genes: Z4739

78. ribose-5-phosphate isomerase
   EEr5p <=> EEru5p-D  (cytosol)
   Genes: Z4252

79. DRBK
   HSatp + HSdrib => HSh + HSadp + HS2dr5p  (cytosol)
   Genes: 64080.1

80. DRPA
   HS2dr5p => HSacald + HSg3p  (cytosol)

81. TALA
   HSg3p + HSs7p <=> HSf6p + HSe4p  (cytosol)
   Genes: 6888.1

82. TKT2
   HSxu5p-D + HSe4p <=> HSg3p + HSf6p  (cytosol)
   Genes: (7086.1) or (84076.1) or (8277.1)

83. TKT1
   HSr5p + HSxu5p-D <=> HSg3p + HSs7p  (cytosol)
   Genes: (7086.1) or (84076.1) or (8277.1)

84. G6PDH2r
   HSnadp + HSg6p <=> HSh + HSnadph + HS6pgl  (cytosol)
   Genes: 2539.1

85. PGL
   HSh2o + HS6pgl => HSh + HS6pgc  (cytosol)
   Genes: 25796.1

86. GND
   HSnadp + HS6pgc => HSnadph + HSco2 + HSru5p-D  (cytosol)
   Genes: 5226.1

87. RPE
   HSru5p-D <=> HSxu5p-D  (cytosol)
   Genes: (6120.1) or (6120.2)

88. RPI
   HSr5p <=> HSru5p-D  (cytosol)
   Genes: 22934.1

89. PRPPS
   HSatp + HSr5p <=> HSh + HSamp + HSprpp  (cytosol)
   Genes: (221823.2) or (5631.1) or (221823.1) or (5634.1)

90. G6PDH1er
   HSnad + HSg6p => HSh + HSnadh + HS6pgl  (endoplasmic reticulum)
   Genes: 9563.1

91. G6PDH1rer
   HSnad + HSg6p <=> HSh + HSnadh + HS6pgl  (endoplasmic reticulum)
   Genes: 9563.1

92. G6PDH2rer
   HSnadp + HSg6p <=> HSh + HSnadph + HS6pgl  (endoplasmic reticulum)
   Genes: 9563.1

93. PGLer
   HSh2o + HS6pgl => HSh + HS6pgc  (endoplasmic reticulum)
   Genes: 9563.1

94. GNDer
   HSnadp + HS6pgc => HSnadph + HSco2 + HSru5p-D  (endoplasmic reticulum)

95. PPM
   HSr1p <=> HSr5p  (cytosol)
   Genes: 5236.1

96. RBK
   HSatp + HSrib-D => HSh + HSadp + HSr5p  (cytosol)
   Genes: 64080.1

Genes: BT_2799, BT_3576, BT_2803, BT_2804, BT_0489, BT_1106, BT_1659, BT_1691, BT_1221, BT_1222, BT_1102, BT_2062, BT_3356, BT_1220, BT_0748, BT_3946, BT_0346, BT_1986, BT_1658, BT_0347, FAEPRAA2165_01944, FAEPRAA2165_00345, FAEPRAA2165_02863, FAEPRAA2165_01089, FAEPRAA2165_03440, FAEPRAA2165_01782, FAEPRAA2165_02357, FAEPRAA2165_02358, FAEPRAA2165_02475, FAEPRAA2165_02477, FAEPRAA2165_03470, FAEPRAA2165_02636, FAEPRAA2165_01115, FAEPRAA2165_00033, FAEPRAA2165_00034, b1850, b1851, b1852, b2029, b0767, b3718, b4301, b3386, b2914, b4090, b2464, b0008, b2935, b2465, KPN_02365, KPN_02366, KPN_02367, KPN_02499, KPN_00781, KPN_03757, KPN_01125, KPN_03349, KPN_01126, KPN_02798, KPN_00008, KPN_01127, KPN_03357, KPN_02799, STM1884, STM1885, STM1886, STM2081, STM0785, STM3483, STM4080, STM1617, STM3063, STM1933, STM2473, STM0007, STM3076, STM2474, STM2341, STM2340, ECs5019, ECs5114, ECs0795, ECs4228, ECs3785, ECs3326, ECs0008, ECs3810, ECs3327, Z2902, Z2903, Z2904, Z3191, Z0938, Z4739, Z4252, Z3720, Z0008, Z4279, Z3721, 64080.1, 9563.1, 2539.1, 5226.1, 25796.1, 5236.1, 221823.2, 5631.1, 221823.1, 5634.1, 6120.1, 6120.2, 22934.1, 6888.1, 7086.1, 84076.1, 8277.1